Flavonoid, isoflavonoid, and polyphenol metabolism in Lactobacillus paracasei CRF28
Subsystem of AGORA2 Lactobacillus paracasei CRF28, a genome-scale metabolic model of Lactobacillus paracasei CRF28, version 2.01. It holds 15 reactions and 16 genes.
Reactions are grouped by the subsystem they have in other AGORA2 strains.

- S-Adenosyl-L-methionine + zymosterol ⇌ S-Adenosyl-L-homocysteine + Fecosterol + H+ in the cytoplasm. S-Adenosyl-L-methionine:zymosterol C-methyltransferase, encoded by WP_003570291.1 or LCACRF28_RS07785.
- S-Adenosyl-L-methionine + Cycloartenol ⇌ 24-Methylenecycloartanol + S-Adenosyl-L-homocysteine + H+ in the cytoplasm. S-Adenosyl-L-methionine: Cycloartenol Methyltransferase, encoded by WP_003570291.1 or LCACRF28_RS07785.
- S-Adenosyl-L-methionine + Apigenin ⇌ Acacetin + S-Adenosyl-L-homocysteine + H+ in the cytoplasm. S-Adenosyl-L-methionine:5,7,4-trihydroxyflavone 4-O-methyltransferase, encoded by WP_003580332.1 or LCACRF28_RS03870.
- Caffeoyl-CoA + Pelargonidin 3,5-di-beta-D-glucoside ⇌ CoA + H+ + Pelargonidin 3-glucoside 5-caffeoylglucoside in the cytoplasm. hydroxycinnamoyl-CoA:anthocyanidin 3,5-diglucoside 5-O-glucoside-6-O-hydroxycinnamoyltransferase, encoded by LCACRF28_RS01985.
- Caffeoyl-CoA + Delphinidin 3,5-diglucoside ⇌ CoA + Delphinidin 3-glucoside 5-caffoyl-glucoside + H+ in the cytoplasm. hydroxycinnamoyl-CoA:anthocyanidin 3,5-diglucoside 5-O-glucoside-6-O-hydroxycinnamoyltransferase, encoded by LCACRF28_RS01985.
- 4-coumaroyl-CoA(4-) + Pelargonidin 3,5-di-beta-D-glucoside ⇌ Pelargonidin 3-O-beta-D-glucoside 5-O-(6-coumaroyl-beta-D-glucoside) + CoA in the cytoplasm. hydroxycinnamoyl-CoA:anthocyanidin 3,5-diglucoside 5-O-glucoside-6-O-hydroxycinnamoyltransferase, encoded by LCACRF28_RS01985.
- 4-coumaroyl-CoA(4-) + Delphinidin 3,5-diglucoside ⇌ Delphinidin 3-O-beta-D-glucoside 5-O-(6-coumaroyl-beta-D-glucoside) + CoA in the cytoplasm. hydroxycinnamoyl-CoA:anthocyanidin 3,5-diglucoside 5-O-glucoside-6-O-hydroxycinnamoyltransferase, encoded by LCACRF28_RS01985.
- Caffeoyl-CoA + Cyanin ⇌ Cyanidin 3-glucoside 5-caffeoylglucoside + CoA + H+ in the cytoplasm. hydroxycinnamoyl-CoA:anthocyanidin 3,5-diglucoside 5-O-glucoside-6-O-hydroxycinnamoyltransferase, encoded by LCACRF28_RS01985.
- 4-coumaroyl-CoA(4-) + Cyanin ⇌ Cyanidin 3-O-beta-D-glucoside 5-O-(6-coumaroyl-beta-D-glucoside) + CoA in the cytoplasm. hydroxycinnamoyl-CoA:anthocyanidin 3,5-diglucoside 5-O-glucoside-6-O-hydroxycinnamoyltransferase, encoded by LCACRF28_RS01985.
- NAD+ + (R)-Mandelate ⇌ Benzoylformate + H+ + NADH in the cytoplasm. (R)-mandelate:NAD+ 2-oxidoreductase, encoded by LCACRF28_RS13040 or WP_003582925.1.
- H2O + NAD+ + (R)-(+)-Citronellal ⇌ Citronellate + 2 H+ + NADH in the cytoplasm. (R)-(+)-Citronellal:NAD+ Oxidoreductase, encoded by LCACRF28_RS13040 or WP_003582925.1.
- H2O + NAD+ + (S)-3,7-Dimethyloct-6-enal ⇌ Citronellate + 2 H+ + NADH in the cytoplasm. (S)-(-)-Citronellal:NAD+ Oxidoreductase, encoded by WP_003582925.1 or LCACRF28_RS13040.
- Gibberellin 3 + UDPglucose ⇌ Gibberellin 2-O-beta-D-glucoside + H+ + UDP in the cytoplasm. UDPglucose:gibberellin 2-O-beta-D-glucosyltransferase, encoded by WP_003585269.1.
- Violaxanthin ⇌ Neoxanthin in the cytoplasm. violaxanthin-neoxanthin isomerase (epoxide-opening), encoded by LCACRF28_RS03050 or WP_003566320.1 or LCACRF28_RS03745 or WP_003576240.1 or WP_003564921.1 or WP_003570958.1 or WP_003565038.1 or WP_003565202.1.
- 9-cis-Neoxanthin ⇌ 9-cis-Violaxanthin in the cytoplasm. violaxanthin-neoxanthin isomerase (epoxide-opening), encoded by WP_003576240.1 or LCACRF28_RS03745 or LCACRF28_RS03050 or WP_003566320.1 or WP_003565202.1 or WP_003564921.1 or WP_003565038.1 or WP_003570958.1.

Genes: WP_003570291.1, LCACRF28_RS07785, LCACRF28_RS01985, LCACRF28_RS13040, WP_003582925.1, WP_003580332.1, LCACRF28_RS03870, WP_003585269.1, LCACRF28_RS03050, WP_003566320.1, LCACRF28_RS03745, WP_003576240.1, WP_003564921.1, WP_003570958.1, WP_003565038.1, WP_003565202.1